One subsystem of Path2Models BMID000000140245, a genome-scale metabolic model of Mycobacterium rhodesiae (strain NBB3): 4 reactions and 2 genes.
The model assigns no subsystems; reactions are grouped by the KEGG pathway of their KEGG reaction, so a group may be only a fragment of its pathway. Arrows are two-way because the pipeline did not curate directions.

- 2 Farnesyl diphosphate <-> diphosphate(3-) + presqualene diphosphate in the intracellular. farnesyl-diphosphate:farnesyl-diphosphate farnesyltransferase (EC 2.5.1.-, 2.5.1.103, 2.5.1.21, 2.5.1.96), encoded by MetaCyc_GI37_3649_MONOMER.
- H(+) + presqualene diphosphate + NADPH <-> diphosphate(3-) + squalene + NADP(+) in the intracellular. presqualene-diphosphate diphosphate-lyase (reducing, squalene-forming) (EC 1.3.1.-, 1.3.1.96, 2.5.1.21), encoded by MetaCyc_GI37_3649_MONOMER.
- 4 H2O + formate + 3 NADP(+) + 4α-methyl-5α-ergosta-8,14,24(28)-trien-3β-ol <-> 2 H(+) + obtusifoliol + 3 dioxygen + 3 NADPH in the intracellular. sterol,NADPH:oxygen oxidoreductase (14-methyl cleaving) (EC 1.14.13.70), encoded by MycrhN_2410.
- 2 H(+) + 3 dioxygen + lanosterol + 3 NADPH <-> 4,4-dimethyl-5alpha-cholesta-8,14,24-trien-3beta-ol + 4 H2O + formate + 3 NADP(+) in the intracellular. Lanosterol,NADPH:oxygen oxidoreductase (14-methyl cleaving) (EC 1.14.13.70), encoded by MycrhN_2410.

Genes: MycrhN_2410, MetaCyc_GI37_3649_MONOMER

Subsystem: Steroid biosynthesis